One subsystem of 1236608.7 (emmamglass/PATHGENN), a genome-scale metabolic model of Moraxella catarrhalis BBH18: 17 reactions and 12 genes.
The model file names no subsystems; reactions are grouped by the subsystem or pathway that their identifiers have in BiGG, VMH, KEGG or MetaCyc, so a group may be only a fragment of its pathway.
Identifiers like lhk:LHK_02491 are KEGG genes, often of other species, which seem to stand in for this genome's matching genes.

1. Valine--Pyruvate Aminotransferase, EC 2.6.1.66
   L-Valine + Pyruvate <=> 3-Methyl-2-oxobutanoate + L-Alanine  (cytosol)
   Genes: lhk:LHK_02491 or mct:MCR_0012 or mct:MCR_1128

2. 2-Isopropylmalate Synthase, EC 2.3.3.13, 4.1.3.12
   H2O + Acetyl-CoA + 3-Methyl-2-oxobutanoate => 2-Isopropylmalate + CoA + H+  (cytosol)
   Genes: mct:MCR_1200

3. Isopropylmalate Isomerase, EC 4.2.1.33
   2-Isopropylmalate <=> H2O + 2-Isopropylmaleate  (cytosol)
   Genes: mct:MCR_1024 or mct:MCR_1025

4. Isopropylmalate Isomerase, EC 4.2.1.33
   3-Isopropylmalate <=> 2-Isopropylmaleate + H2O  (cytosol)
   Genes: mct:MCR_1024 or mct:MCR_1025

5. (2R,3S)-3-isopropylmalate:NAD+ oxidoreductase, EC 1.1.1.85
   3-Isopropylmalate + NAD <=> 2-isopropyl-3-oxosuccinate + NADH + H+  (cytosol)
   Genes: mct:MCR_1022

6. (S)-2-acetolactate pyruvate-lyase (carboxylating), EC 2.2.1.6, 4.1.3.18
   2 Pyruvate + H+ => CO2 + (2S)-2-hydroxy-2-methyl-3-oxobutanoate  (cytosol)
   Genes: rub:GBA63_11955 or mct:MCR_1548 or mct:MCR_1547

7. (R)-2,3-Dihydroxy-3-methylbutanoate:NADP+ oxidoreductase (isomerizing), EC 1.1.1.86
   NADPH + H+ + (2S)-2-hydroxy-2-methyl-3-oxobutanoate <=> NADP + (2R)-2,3-dihydroxy-3-methylbutanoate  (cytosol)
   Genes: mct:MCR_1546

8. (R)-2,3-Dihydroxy-3-methylbutanoate hydro-lyase, EC 4.2.1.9
   (2R)-2,3-dihydroxy-3-methylbutanoate => H2O + 3-Methyl-2-oxobutanoate  (cytosol)
   Genes: mct:MCR_0466

9. (S)-2-Acetolactate methylmutase, EC 1.1.1.86, 5.4.99.3
   (2S)-2-hydroxy-2-methyl-3-oxobutanoate <=> 2-Oxo-3-hydroxyisovalerate  (cytosol)
   Genes: mct:MCR_1546

10. (R)-2,3-Dihydroxy-3-methylbutanoate:NADP+ oxidoreductase, EC 1.1.1.86
   NADP + 2,3-Dihydroxy-isovalerate <=> NADPH + H+ + 2-Oxo-3-hydroxyisovalerate  (cytosol)
   Genes: mct:MCR_1546

11. Dihydroxy-Acid Dehydratase, EC 4.2.1.9
   2,3-Dihydroxy-3-methylvalerate => H2O + 3MOP  (cytosol)
   Genes: mct:MCR_0466

12. (R)-2-Methylmalate Hydro-Lyase, EC 4.2.1.35
   D-Citramalate <=> H2O + Citraconate  (cytosol)
   Genes: mct:MCR_1024 or mct:MCR_1025

13. 2-methylmaleate hydratase
   Citraconate + H2O <=> D-erythro-3-Methylmalate  (cytosol)
   Genes: mct:MCR_1024 or mct:MCR_1025

14. (2R,3S)-3-methylmalate:NAD+ oxidoreductase, EC 1.1.1.85
   D-erythro-3-Methylmalate + NAD => 2-Oxobutyrate + NADH + CO2  (cytosol)
   Genes: mct:MCR_1022

15. Acetolactate Synthase, EC 2.2.1.6
   Pyruvate + H+ + 2-Oxobutyrate <=> CO2 + 2-Aceto-2-hydroxybutanoate  (cytosol)
   Genes: rub:GBA63_11955 or mct:MCR_1548 or mct:MCR_1547

16. (S)-2-Aceto-2-hydroxybutanoate:NADP+ oxidoreductase (isomerizing), EC 1.1.1.86, 5.4.99.3
   2-Aceto-2-hydroxybutanoate <=> (R)-3-Hydroxy-3-methyl-2-oxopentanoate  (cytosol)
   Genes: mct:MCR_1546

17. (R)-2,3-Dihydroxy-3-methylpentanoate:NADP+ oxidoreductase, EC 1.1.1.86
   NADP + 2,3-Dihydroxy-3-methylvalerate <=> NADPH + H+ + (R)-3-Hydroxy-3-methyl-2-oxopentanoate  (cytosol)
   Genes: mct:MCR_1546

Genes: lhk:LHK_02491, mct:MCR_0012, mct:MCR_1128, mct:MCR_1022, rub:GBA63_11955, mct:MCR_1548, mct:MCR_1547, mct:MCR_1200, mct:MCR_0466, mct:MCR_1024, mct:MCR_1025, mct:MCR_1546

Subsystem: Valine, leucine and isoleucine biosynthesis